One subsystem of YH_bin_27_pep (JianfengLiu1/Biohydrogen_GEMs_iMeta), a genome-scale metabolic model of an organism or community that the file does not name: 28 reactions and 5 genes.
The model file names no subsystems; reactions are grouped by the subsystem or pathway that their identifiers have in BiGG, VMH, KEGG or MetaCyc, so a group may be only a fragment of its pathway.

- 2 Acetyl-CoA <-> Acetoacetyl-CoA + CoA in the cytosol. Acetyl-CoA C-acetyltransferase (EC 2.3.1.9), no gene assigned.
- Acetyl-CoA + Hexanoyl-CoA (n-C6:0CoA) <-> 3-Oxooctanoyl-CoA + CoA in the cytosol. Acetyl-CoA C-acyltransferase (hexanoyl-CoA) (r) (EC 2.3.1.9), no gene assigned.
- 3-Oxooctanoyl-CoA + H+ + NADH <-> (S)-3-Hydroxyoctanoyl-CoA + NAD+ in the cytosol. 3-hydroxyacyl-CoA dehydrogenase (3-oxooctanoyl-CoA) (EC 1.1.1.211, 1.1.1.35), no gene assigned.
- (S)-3-Hydroxyoctanoyl-CoA <-> H2O + Trans-Oct-2-enoyl-CoA in the cytosol. 3-hydroxyacyl-CoA dehydratase (3-hydroxyoctanoyl-CoA) (EC 4.2.1.17, 4.2.1.74), encoded by YH_bin_27_GM000858.
- FAD + Octanoyl-CoA (n-C8:0CoA) <-> FADH2 + Trans-Oct-2-enoyl-CoA in the cytosol. Acyl-CoA dehydrogenase (octanoyl-CoA) (EC 1.3.3.6, 1.3.8.7, 1.3.8.8, 1.3.99.-, 1.3.99.3), encoded by YH_bin_27_GM001499.
- Acetyl-CoA + ATP + Bicarbonate -> ADP + H+ + Malonyl CoA + Phosphate in the cytosol. Acetyl-CoA carboxylase (EC 6.4.1.2), encoded by YH_bin_27_GM000160 or YH_bin_27_GM000161.
- Acyl carrier protein + Malonyl CoA <-> CoA + Malonyl-[acyl-carrier protein] in the cytosol. Malonyl-CoA-ACP transacylase (EC 2.3.1.-, 2.3.1.0, 2.3.1.39, 2.3.1.85, 2.3.1.86), encoded by YH_bin_27_GM001283.
- FAD + Hexanoyl-CoA (n-C6:0CoA) <-> FADH2 + Trans-Hex-2-enoyl-CoA in the cytosol. Acyl-CoA dehydrogenase (hexanoyl-CoA) (EC 1.3.99.3), encoded by YH_bin_27_GM001499.
- (S)-3-Hydroxyhexanoyl-CoA <-> H2O + Trans-Hex-2-enoyl-CoA in the cytosol. 3-hydroxyacyl-CoA dehydratase (3-hydroxyhexanoyl-CoA) (EC 4.2.1.17, 4.2.1.74), encoded by YH_bin_27_GM000858.
- Decanoyl-CoA (n-C10:0CoA) + FAD <-> Trans-Dec-2-enoyl-CoA + FADH2 in the cytosol. Acyl-CoA dehydrogenase (decanoyl-CoA) (EC 1.3.99.3), encoded by YH_bin_27_GM001499.
- (S)-3-Hydroxydecanoyl-CoA <-> Trans-Dec-2-enoyl-CoA + H2O in the cytosol. 3-hydroxyacyl-CoA dehydratase (3-hydroxydecanoyl-CoA) (EC 4.2.1.17, 4.2.1.74), encoded by YH_bin_27_GM000858.
- Dodecanoyl-CoA (n-C12:0CoA) + FAD <-> Trans-Dodec-2-enoyl-CoA + FADH2 in the cytosol. Acyl-CoA dehydrogenase (dodecanoyl-CoA) (EC 1.3.3.6, 1.3.8.7, 1.3.8.8, 1.3.99.-, 1.3.99.3), encoded by YH_bin_27_GM001499.
- (S)-3-Hydroxydodecanoyl-CoA <-> Trans-Dodec-2-enoyl-CoA + H2O in the cytosol. 3-hydroxyacyl-CoA dehydratase (3-hydroxydodecanoyl-CoA) (EC 4.2.1.17, 4.2.1.74), encoded by YH_bin_27_GM000858.
- FAD + Tetradecanoyl-CoA (n-C14:0CoA) <-> FADH2 + Trans-Tetradec-2-enoyl-CoA in the cytosol. Acyl-CoA dehydrogenase (tetradecanoyl-CoA) (EC 1.3.3.6, 1.3.8.7, 1.3.8.8, 1.3.8.9, 1.3.99.-, 1.3.99.3), encoded by YH_bin_27_GM001499.
- Tetradecenoyl-CoA (n-C14:1CoA) <-> Trans-Tetradec-2-enoyl-CoA in the cytosol. 3-cis-2-trans-enoyl-CoA isomerase (EC 5.3.3.8), encoded by YH_bin_27_GM000858.
- (S)-3-Hydroxytetradecanoyl-CoA <-> H2O + Trans-Tetradec-2-enoyl-CoA in the cytosol. 3-hydroxyacyl-CoA dehydratase (3-hydroxytetradecanoyl-CoA) (EC 4.2.1.17, 4.2.1.74), encoded by YH_bin_27_GM000858.
- FAD + Palmitoyl-CoA (n-C16:0CoA) <-> FADH2 + Trans-Hexadec-2-enoyl-CoA in the cytosol. Acyl-CoA dehydrogenase (hexadecanoyl-CoA) (EC 1.3.3.6, 1.3.8.7, 1.3.8.8, 1.3.8.9, 1.3.99.-, 1.3.99.3), encoded by YH_bin_27_GM001499.
- Hexadecenoyl-CoA (n-C16:1CoA) <-> Trans-Hexadec-2-enoyl-CoA in the cytosol. 3-cis-2-trans-enoyl-CoA isomerase (EC 5.3.3.8), encoded by YH_bin_27_GM000858.
- FAD + Stearoyl-CoA (n-C18:0CoA) <-> FADH2 + Trans-Octadec-2-enoyl-CoA in the cytosol. Acyl-CoA dehydrogenase (octadecanoyl-CoA), encoded by YH_bin_27_GM001499.
- Octadecenoyl-CoA (n-C18:1CoA) <-> Trans-Octadec-2-enoyl-CoA in the cytosol. 3-cis-2-trans-enoyl-CoA isomerase (EC 5.3.3.8), encoded by YH_bin_27_GM000858.
- (S)-3-Hydroxybutanoyl-CoA <-> Crotonoyl-CoA + H2O in the cytosol. 3-hydroxyacyl-CoA dehydratase (3-hydroxybutanoyl-CoA) (EC 4.2.1.150, 4.2.1.17, 4.2.1.55), encoded by YH_bin_27_GM000858.
- Crotonoyl-CoA + FADH2 -> Butanoyl-CoA + FAD in the cytosol. Acyl-CoA dehydrogenase (butanoyl-CoA), encoded by YH_bin_27_GM001499.
- Acetyl-CoA + Butanoyl-CoA <-> 3-Oxohexanoyl-CoA + CoA in the cytosol. Acetyl-CoA C-acyltransferase (butanoyl-CoA) (r) (EC 2.3.1.16, 2.3.1.9), no gene assigned.
- 3-Oxohexanoyl-CoA + H+ + NADH <-> (S)-3-Hydroxyhexanoyl-CoA + NAD+ in the cytosol. 3-hydroxyacyl-CoA dehydrogenase (3-oxohexanoyl-CoA) (EC 1.1.1.211, 1.1.1.35), no gene assigned.
- Butanoyl-CoA + FAD -> Crotonoyl-CoA + FADH2 in the cytosol. Acyl-CoA dehydrogenase (butanoyl-CoA) (EC 1.3.3.6, 1.3.8.1, 1.3.8.7, 1.3.99.-, 1.3.99.3), encoded by YH_bin_27_GM001499.
- 3-Oxodecanoyl-CoA + H+ + NADH <-> (S)-3-Hydroxydecanoyl-CoA + NAD+ in the cytosol. 3-hydroxyacyl-CoA dehydrogenase (3-oxodecanoyl-CoA) (EC 1.1.1.211, 1.1.1.35), no gene assigned.
- 3-Oxododecanoyl-CoA + H+ + NADH <-> (S)-3-Hydroxydodecanoyl-CoA + NAD+ in the cytosol. 3-hydroxyacyl-CoA dehydrogenase (3-oxododecanoyl-CoA) (EC 1.1.1.211, 1.1.1.35), no gene assigned.
- 3-Oxotetradecanoyl-CoA + H+ + NADH <-> (S)-3-Hydroxytetradecanoyl-CoA + NAD+ in the cytosol. 3-hydroxyacyl-CoA dehydrogenase (3-oxotetradecanoyl-CoA) (EC 1.1.1.211, 1.1.1.35), no gene assigned.

Subsystem: Membrane Lipid Metabolism